One subsystem of Ureaplasma_parvum_serovar_3_ATCC_700970_SEED_model (yw595/SEED), a genome-scale metabolic model of Ureaplasma parvum serovar 3: 3 reactions and 2 genes.
The model file names no subsystems; reactions are grouped by the subsystem or pathway that their identifiers have in BiGG, VMH, KEGG or MetaCyc, so a group may be only a fragment of its pathway.

reaction | equation | compartment | EC | gene rule | PMID
D-Fructose 6-phosphate:D-glyceraldehyde-3-phosphate glycolaldehyde | D-fructose-6-phosphate + Glyceraldehyde3-phosphate <-> D-Xylulose5-phosphate + D-Erythrose4-phosphate | cytosol | 2.2.1.1 | peg.596 | -
D-Ribulose-5-phosphate 3-epimerase | D-Ribulose5-phosphate <-> D-Xylulose5-phosphate | cytosol | 5.1.3.1 | peg.463 | -
Sedoheptulose-7-phosphate:D-glyceraldehyde-3-phosphate | Glyceraldehyde3-phosphate + Sedoheptulose7-phosphate <-> ribose-5-phosphate + D-Xylulose5-phosphate | cytosol | 2.2.1.1 | peg.596 | -

Genes: peg.596, peg.463

Subsystem: Pentose phosphate pathway